Pathway: Valine, leucine and isoleucine biosynthesis - Staphylococcus aureus subsp. aureus Mu50 (MRSA/VISA)
KEGG pathway sav00290
Organism: Staphylococcus aureus subsp. aureus Mu50 (MRSA/VISA) (Prokaryotes > Bacteria > Bacilli > Staphylococcus)
The steps and any description are KEGG's general ones. This genome's genes are matched to them by orthology.
Class: Metabolism > Amino acid metabolism

[Valine/isoleucine biosynthesis, pyruvate => valine / 2-oxobutanoate => isoleucine (module M00019, complete in this genome)]
Step 1: Pyruvate => (S)-2-Acetolactate. (S)-2-Acetolactate + CO2 <=> 2 Pyruvate (R00226, EC 2.2.1.6). Catalysed by acetolactate synthase I/II/III large subunit: ilvB (SAV2054), alsS (SAV2207); acetolactate synthase I/III small subunit: SAV2055.
Step 2: (S)-2-Acetolactate <=> 3-Hydroxy-3-methyl-2-oxobutanoic acid (R05071, EC 1.1.1.86). Catalysed by ketol-acid reductoisomerase: ilvC (SAV2056).
Step 3: 3-Hydroxy-3-methyl-2-oxobutanoic acid <=> (R)-2,3-Dihydroxy-3-methylbutanoate. (R)-2,3-Dihydroxy-3-methylbutanoate + NADP+ <=> 3-Hydroxy-3-methyl-2-oxobutanoic acid + NADPH + H+ (R04440, EC 1.1.1.86). Catalysed by ketol-acid reductoisomerase: ilvC.
* Alternative to steps 2-3: (S)-2-Acetolactate => (R)-2,3-Dihydroxy-3-methylbutanoate. (R)-2,3-Dihydroxy-3-methylbutanoate + NADP+ <=> (S)-2-Acetolactate + NADPH + H+ (R04439, EC 1.1.1.86). Catalysed by ketol-acid reductoisomerase: ilvC.
Step 4: (R)-2,3-Dihydroxy-3-methylbutanoate => 3-Methyl-2-oxobutanoic acid. (R)-2,3-Dihydroxy-3-methylbutanoate <=> 3-Methyl-2-oxobutanoic acid + H2O (R04441, EC 4.2.1.9). Catalysed by dihydroxy-acid dehydratase: ilvD (SAV2053).
Step 5: 3-Methyl-2-oxobutanoic acid => L-Valine. L-Valine + 2-Oxoglutarate <=> 3-Methyl-2-oxobutanoic acid + L-Glutamate (R01214, EC 2.6.1.42). Catalysed by branched-chain amino acid aminotransferase: ilvE (SAV0554).
Step 6: New starting compound: 2-Oxobutanoate => (S)-2-Aceto-2-hydroxybutanoate. Pyruvate + 2-Oxobutanoate <=> (S)-2-Aceto-2-hydroxybutanoate + CO2 (R08648, EC 2.2.1.6). Catalysed by acetolactate synthase I/II/III large subunit: ilvB, alsS; acetolactate synthase I/III small subunit: SAV2055.
Step 7: (S)-2-Aceto-2-hydroxybutanoate <=> (R)-3-Hydroxy-3-methyl-2-oxopentanoate (R05069, EC 1.1.1.86). Catalysed by ketol-acid reductoisomerase: ilvC.
Step 8: (R)-3-Hydroxy-3-methyl-2-oxopentanoate <=> (R)-2,3-Dihydroxy-3-methylpentanoate. (R)-2,3-Dihydroxy-3-methylpentanoate + NADP+ <=> (R)-3-Hydroxy-3-methyl-2-oxopentanoate + NADPH + H+ (R05068, EC 1.1.1.86). Catalysed by ketol-acid reductoisomerase: ilvC.
Step 9: (R)-2,3-Dihydroxy-3-methylpentanoate => (S)-3-Methyl-2-oxopentanoic acid. (R)-2,3-Dihydroxy-3-methylpentanoate <=> (S)-3-Methyl-2-oxopentanoic acid + H2O (R05070, EC 4.2.1.9). Catalysed by dihydroxy-acid dehydratase: ilvD.
Step 10: (S)-3-Methyl-2-oxopentanoic acid => L-Isoleucine. L-Isoleucine + 2-Oxoglutarate <=> (S)-3-Methyl-2-oxopentanoic acid + L-Glutamate (R02199, EC 2.6.1.42). Catalysed by branched-chain amino acid aminotransferase: ilvE.

[Leucine biosynthesis, 2-oxoisovalerate => 2-oxoisocaproate (module M00432, complete in this genome)]
Step 1: 3-Methyl-2-oxobutanoic acid + Acetyl-CoA => alpha-Isopropylmalate. alpha-Isopropylmalate + CoA <=> Acetyl-CoA + 3-Methyl-2-oxobutanoic acid + H2O (R01213, EC 2.3.3.13). Catalysed by 2-isopropylmalate synthase: SAV0977, leuA (SAV2057).
Step 2: alpha-Isopropylmalate <=> (2R,3S)-3-Isopropylmalate. alpha-Isopropylmalate <=> 2-Isopropylmaleate + H2O (R03968, EC 4.2.1.33). Catalysed by 3-isopropylmalate/(R)-2-methylmalate dehydratase large subunit: leuC (SAV2059); 3-isopropylmalate/(R)-2-methylmalate dehydratase small subunit: leuD (SAV2060). Then: (2R,3S)-3-Isopropylmalate <=> 2-Isopropylmaleate + H2O (R04001, EC 4.2.1.33). Catalysed by 3-isopropylmalate/(R)-2-methylmalate dehydratase large subunit: leuC; 3-isopropylmalate/(R)-2-methylmalate dehydratase small subunit: leuD.
Step 3: (2R,3S)-3-Isopropylmalate => 4-Methyl-2-oxopentanoate. (2R,3S)-3-Isopropylmalate + NAD+ <=> (2S)-2-Isopropyl-3-oxosuccinate + NADH + H+ (R04426, EC 1.1.1.85). Catalysed by 3-isopropylmalate dehydrogenase: leuB (SAV2058). Then: 4-Methyl-2-oxopentanoate + CO2 <=> (2S)-2-Isopropyl-3-oxosuccinate (R01652). Non-enzymatic.

[Isoleucine biosynthesis, pyruvate => 2-oxobutanoate (module M00535, partly present)]
Step 1: Pyruvate => (R)-2-Methylmalate. Reaction R07399. No gene is listed for this step.
Step 2: (R)-2-Methylmalate => 2-Methylmaleate. (R)-2-Methylmalate <=> 2-Methylmaleate + H2O (R03896, EC 4.2.1.35). Catalysed by 3-isopropylmalate/(R)-2-methylmalate dehydratase large subunit: leuC; 3-isopropylmalate/(R)-2-methylmalate dehydratase small subunit: leuD.
Step 3: 2-Methylmaleate => D-erythro-3-Methylmalate. 2-Methylmaleate + H2O <=> D-erythro-3-Methylmalate (R03898, EC 4.2.1.35). Catalysed by 3-isopropylmalate/(R)-2-methylmalate dehydratase large subunit: leuC; 3-isopropylmalate/(R)-2-methylmalate dehydratase small subunit: leuD.
Step 4: D-erythro-3-Methylmalate => 2-Oxobutanoate. 2-Oxobutanoate + CO2 + NADH + H+ <=> D-erythro-3-Methylmalate + NAD+ (R00994, EC 1.1.1.85). Catalysed by 3-isopropylmalate dehydrogenase: leuB.

[Further reactions]
* L-Threonine => 2-Oxobutanoate. L-Threonine <=> 2-Oxobutanoate + Ammonia (R00996, EC 4.3.1.19). Catalysed by threonine dehydratase: SAV1438, ilvA (SAV2061).
* L-Leucine <=> 4-Methyl-2-oxopentanoate. L-Leucine + 2-Oxoglutarate <=> 4-Methyl-2-oxopentanoate + L-Glutamate (R01090, EC 2.6.1.42). Catalysed by branched-chain amino acid aminotransferase: ilvE.

[Modules complete in this genome]
* Valine/isoleucine biosynthesis, pyruvate => valine / 2-oxobutanoate => isoleucine (M00019)
* Isoleucine biosynthesis, threonine => 2-oxobutanoate => isoleucine (M00570)
* Leucine biosynthesis, 2-oxoisovalerate => 2-oxoisocaproate (M00432)
